One subsystem of ModelinRefCondition_uaagmda_c (bgoli/cbmpy-dev), a genome-scale metabolic model of an organism or community that the file does not name: 19 reactions.
The model file names no subsystems; reactions are grouped by the subsystem or pathway that their identifiers have in BiGG, VMH, KEGG or MetaCyc, so a group may be only a fragment of its pathway.

1. tyrosine transaminase, EC 2.6.1.1, 2.6.1.5, 2.6.1.57
   2-Oxoglutarate + L-Tyrosine <=> 3-(4-Hydroxyphenyl)pyruvate + L-Glutamate  (cytosol)

2. phenylalanine transaminase, EC 2.6.1.1, 2.6.1.5, 2.6.1.57
   2-Oxoglutarate + L-Phenylalanine <=> L-Glutamate + Phenylpyruvate  (cytosol)

3. shikimate kinase, EC 2.7.1.71
   ATP + Shikimate => ADP + H+ + Shikimate 5-phosphate  (cytosol)

4. chorismate synthase, EC 4.2.3.5
   5-O-(1-Carboxyvinyl)-3-phosphoshikimate => Phosphate + chorismate  (cytosol)

5. anthranilate synthase, EC 4.1.3.27
   L-Glutamine + chorismate => H+ + L-Glutamate + Pyruvate + Anthranilate  (cytosol)

6. anthranilate phosphoribosyltransferase, EC 2.4.2.18
   5-Phospho-alpha-D-ribose 1-diphosphate + Anthranilate => Diphosphate + N-(5-Phospho-D-ribosyl)anthranilate  (cytosol)

7. phosphoribosylanthranilate isomerase (irreversible), EC 5.3.1.24
   N-(5-Phospho-D-ribosyl)anthranilate => 1-(2-Carboxyphenylamino)-1-deoxy-D-ribulose 5-phosphate  (cytosol)

8. indole-3-glycerol-phosphate synthase, EC 4.1.1.48
   H+ + 1-(2-Carboxyphenylamino)-1-deoxy-D-ribulose 5-phosphate => CO2 + H2O + C'-(3-Indolyl)-glycerol 3-phosphate  (cytosol)

9. Tryptophan synthase (indoleglycerol phosphate), EC 4.1.2.8, 4.2.1.20
   C'-(3-Indolyl)-glycerol 3-phosphate => Glyceraldehyde 3-phosphate + Indole  (cytosol)

10. Tryptophan synthase (indole), EC 4.2.1.122, 4.2.1.20
   Indole + L-Serine <=> L-Tryptophan + H2O  (cytosol)

11. tryptophan synthase (indoleglycerol phosphate), EC 4.2.1.20
   L-Serine + C'-(3-Indolyl)-glycerol 3-phosphate => H2O + Glyceraldehyde 3-phosphate + L-Tryptophan  (cytosol)

12. chorismate mutase, EC 5.4.99.5
   chorismate => Prephenate  (cytosol)

13. prephenate dehydratase, EC 4.2.1.51, 4.2.1.91
   H+ + Prephenate => CO2 + H2O + Phenylpyruvate  (cytosol)

14. prephenate dehydrogenase, EC 1.3.1.12
   Nicotinamide adenine dinucleotide + Prephenate => Nicotinamide adenine dinucleotide - reduced + 3-(4-Hydroxyphenyl)pyruvate + CO2  (cytosol)

15. amidase, EC 3.5.1.4
   H2O + Indole-3-acetamide => Ammonium + Indole-3-acetate  (cytosol)

16. amidase, EC 3.5.1.11, 3.5.1.4
   H2O + 2-Phenylacetamide => Ammonium + Phenylacetic acid  (cytosol)

17. 3-deoxy-D-arabino-heptulosonate 7-phosphate synthetase, EC 2.5.1.54
   H2O + D-Erythrose 4-phosphate + Phosphoenolpyruvate => Phosphate + 2-Dehydro-3-deoxy-D-arabino-heptonate 7-phosphate  (cytosol)

18. 3-dehydroquinate synthase, EC 4.2.3.4
   2-Dehydro-3-deoxy-D-arabino-heptonate 7-phosphate => Phosphate + 3-Dehydroquinate  (cytosol)

19. 3-dehydroquinate dehydratase, irreversible, EC 4.2.1.10
   3-Dehydroquinate => H2O + 3-Dehydroshikimate  (cytosol)

Subsystem: Tyrosine, Tryptophan, and Phenylalanine Metabolism